Fatty acid oxidation in Listeria monocytogenes
Subsystem of Listeria_monocytogenes_SLCC_2540 (opencobra/cobratoolbox), a genome-scale metabolic model of Listeria monocytogenes. It holds 19 reactions and 5 genes.

1. acetyl-CoA C-acyltransferase (butanoyl-CoA) (r), EC 2.3.1.16, 2.3.1.9
   Acetyl-CoA + Butanoyl-CoA <-> CoA + 3-Oxohexanoyl-CoA  (cytosol)
   Genes: 879089.6.peg.1493 or 879089.6.peg.1493

2. acetyl-CoA C-acyltransferase (hexanoyl-CoA) (r), EC 2.3.1.9
   Acetyl-CoA + Hexanoyl-CoA (n-C6:0CoA) <-> CoA + 3-Oxooctanoyl-CoA  (cytosol)
   Genes: 879089.6.peg.1493

3. acetyl-CoA C-acyltransferase (octanoyl-CoA) (r), EC 2.3.1.16, 2.3.1.9
   Acetyl-CoA + Octanoyl-CoA (n-C8:0CoA) <-> CoA + 3-Oxodecanoyl-CoA  (cytosol)
   Genes: 879089.6.peg.1493

4. acetyl-CoA C-acyltransferase (decanoyl-CoA) (r), EC 2.3.1.9
   Acetyl-CoA + Decanoyl-CoA (n-C10:0CoA) <-> CoA + 3-Oxododecanoyl-CoA  (cytosol)
   Genes: 879089.6.peg.1493

5. acetyl-CoA C-acyltransferase (dodecanoyl-CoA) (r), EC 2.3.1.16, 2.3.1.9
   Acetyl-CoA + Dodecanoyl-CoA (n-C12:0CoA) <-> CoA + 3-Oxotetradecanoyl-CoA  (cytosol)
   Genes: 879089.6.peg.1493

6. Acetyl-CoA ACP transacylase, EC 2.3.1.-, 2.3.1.179, 2.3.1.180
   acyl carrier protein + Acetyl-CoA <-> CoA + Acetyl-ACP  (cytosol)
   Genes: 879089.6.peg.2299 and 879089.6.peg.2298

7. fatty-acid--CoA ligase (tetradecanoate)
   CoA + ATP + tetradecanoate (n-C14:0) <-> AMP + Diphosphate + Tetradecanoyl-CoA (n-C14:0CoA)  (cytosol)
   Genes: 879089.6.peg.368

8. acetyl-CoA C-acyltransferase (tetradecanoyl-CoA) (r), EC 2.3.1.155, 2.3.1.16, 2.3.1.9
   Acetyl-CoA + Tetradecanoyl-CoA (n-C14:0CoA) <-> CoA + 3-oxopalmitoyl-CoA(4-)  (cytosol)
   Genes: 879089.6.peg.1493

9. fatty-acid--CoA ligase (hexadecanoate), EC 6.2.1.3
   CoA + ATP + Hexadecanoate (n-C16:0) <-> AMP + Diphosphate + Palmitoyl-CoA (n-C16:0CoA)  (cytosol)
   Genes: 879089.6.peg.368

10. fatty-acid--CoA ligase (hexadecenoate)
   CoA + ATP + Hexadecenoate (n-C16:1) <-> AMP + Diphosphate + Hexadecenoyl-CoA (n-C16:1CoA)  (cytosol)
   Genes: 879089.6.peg.368

11. fatty-acid--CoA ligase (octadecanoate), EC 6.2.1.3
   CoA + ATP + octadecanoate (n-C18:0) <-> AMP + Diphosphate + Stearoyl-CoA (n-C18:0CoA)  (cytosol)
   Genes: 879089.6.peg.368

12. fatty-acid--CoA ligase (octadecenoate)
   CoA + ATP + octadecenoate (n-C18:1) <-> AMP + Diphosphate + Octadecenoyl-CoA (n-C18:1CoA)  (cytosol)
   Genes: 879089.6.peg.368

13. fatty-acid--CoA ligase (ANTEISO15)
   CoA + ATP + Fatty acid (Anteiso-C15:0) <-> AMP + Diphosphate + fa4coa,Anteiso-C15:0 CoA Anteisopentadecanoyl-CoA  (cytosol)
   Genes: 879089.6.peg.368

14. fatty-acid--CoA ligase (ANTEISO17)
   CoA + ATP + Fatty acid (Anteiso-C17:0) <-> AMP + Diphosphate + fa12coa,Anteiso-C17:0 CoA Anteisoheptadecanoyl-CoA  (cytosol)
   Genes: 879089.6.peg.368

15. fatty-acid--CoA ligase (ISO14)
   CoA + ATP + Fatty acid (Iso-C14:0) <-> AMP + Diphosphate + fa1coa,Iso-C14:0 CoA Isotetradecanoyl-CoA  (cytosol)
   Genes: 879089.6.peg.368

16. fatty-acid--CoA ligase (ISO15)
   CoA + ATP + Fatty acid (Iso-C15:0) <-> AMP + Diphosphate + fa3coa,Iso-C15:0 CoA Isopentadecanoyl-CoA  (cytosol)
   Genes: 879089.6.peg.368

17. fatty-acid--CoA ligase (ISO16)
   CoA + ATP + Fatty acid (iso-C16:0) <-> AMP + Diphosphate + fa6coa,Iso-C16:0 CoA Isohexadecanoyl-CoA  (cytosol)
   Genes: 879089.6.peg.368

18. fatty-acid--CoA ligase (ISO17)
   CoA + ATP + Fatty acid (Iso-C17:0) <-> AMP + Diphosphate + fa11coa, Iso-C17:0 CoA Isoheptadecanoyl-CoA  (cytosol)
   Genes: 879089.6.peg.368

19. Malonyl-CoA-ACP transacylase, EC 2.3.1.-, 2.3.1.0, 2.3.1.39
   acyl carrier protein + Malonyl-CoA <-> CoA + Malonyl-[acyl-carrier protein]  (cytosol)
   Genes: 879089.6.peg.1890